1310.8 (emmamglass/Bacterial_Pathogens_GENRE_Database): Pyruvate metabolism
Organism: Streptococcus sobrinus
8 reactions and 17 genes.
The model file names no subsystems; reactions are grouped by the subsystem or pathway that their identifiers have in BiGG, VMH, KEGG or MetaCyc, so a group may be only a fragment of its pathway.
Identifiers like mmed:Mame_04769 are KEGG genes, often of other species, which seem to stand in for this genome's matching genes.

1. (R)-S-Lactoylglutathione methylglyoxal-lyase (isomerizing) (rxn38132_c), EC 4.4.1.5
   (R)-S-Lactoylglutathione <=> GSH + 2-Oxopropanal  (cytosol)
   Genes: mmed:Mame_04769 or ssob:DK181_08435 or ssob:DK181_04720 or bme:BMEI0164 or ssob:DK181_04985

2. Glyoxalase Ii (rxn33079_c), EC 3.1.2.6
   H2O + (R)-S-Lactoylglutathione <=> D-Lactate + GSH + H+  (cytosol)
   Genes: pmw:B2K_27045 or cio:CEQ15_14595 or vte:BHY08_03500 or erm:EYR00_07515 or ssob:DK181_03495 or ccb:Clocel_2069

3. 'malic' enzyme (rxn37872_c), EC 1.1.1.38, 1.1.1.39
   L-Malate + NAD <=> NADH + CO2 + Pyruvate  (cytosol)
   Genes: cac:CA_C1589

4. Pyruvate Formate Lyase (rxn34258_c), EC 2.3.1.54
   CoA + Pyruvate <=> Acetyl-CoA + Formate  (cytosol)
   Genes: ssob:DK181_01885

5. NTP:pyruvate O2-phosphotransferase (rxn01667_c), EC 2.7.1.40
   NTP + Pyruvate <=> NDP + Phosphoenolpyruvate + H+  (cytosol)
   Genes: ssob:DK181_04080

6. Phosphoenolpyruvate Carboxylase (rxn32421_c), EC 4.1.1.31
   H2O + CO2 + Phosphoenolpyruvate <=> Phosphate + Oxaloacetate + H+  (cytosol)
   Genes: ssob:DK181_02915

7. (S)-Lactate:oxygen 2-oxidoreductase(decarboxylating) (rxn00229_c), EC 1.13.12.4
   L-Lactate + O2 => H2O + CO2 + Acetate  (cytosol)
   Genes: bagr:BA6348_23275

8. Acylphosphatase (rxn34196_c), EC 3.6.1.7
   H2O + Acetylphosphate => Phosphate + Acetate + H+  (cytosol)
   Genes: ssob:DK181_07750